BC05_46 (blhansen/GEM_method_review): Transport, Lysosomal
Organism: an organism or community that the file does not name
7 reactions.
The model file names no subsystems; reactions are grouped by the subsystem or pathway that their identifiers have in BiGG, VMH, KEGG or MetaCyc, so a group may be only a fragment of its pathway.

1. N-acetyl-glucosamine lysosomal efflux
   aldehydo-N-acetyl-D-glucosamine [lysosome] → aldehydo-N-acetyl-D-glucosamine [cytoplasm]

2. digalside hs intracellular transport
   Digalactosylceramide [cytoplasm] ⇌ Digalactosylceramide [lysosome]

3. galactocerebroside intracellular transport
   N-acyl-beta-D-galactosylsphingosine [cytoplasm] ⇌ N-acyl-beta-D-galactosylsphingosine [lysosome]

4. galactose efflux from lysosome
   D-galactose [lysosome] → D-galactose [cytoplasm]

5. H2O transport, lysosomal
   water [cytoplasm] ⇌ water [lysosome]

6. mannose efflux from lysosome
   D-mannose [lysosome] → D-mannose [cytoplasm]

7. n2m2nmasn transport, extracellular to lysosome
   N-Acetyl-beta-D-glucosaminyl-1,2-alpha-D-mannosyl-1,3-(N-acetyl-beta-D-glucosaminyl-1,2-alpha-D-mannosyl-1,6)-(N-acetyl-beta-D-glucosaminyl-1,4)-beta-D-mannosyl-1,4-N-acetyl-beta-D-glucosaminyl-R [extracellular space] → N-Acetyl-beta-D-glucosaminyl-1,2-alpha-D-mannosyl-1,3-(N-acetyl-beta-D-glucosaminyl-1,2-alpha-D-mannosyl-1,6)-(N-acetyl-beta-D-glucosaminyl-1,4)-beta-D-mannosyl-1,4-N-acetyl-beta-D-glucosaminyl-R [lysosome]